One subsystem of Model Exported from COBRA Toolbox (hzauzqy/Exogenous-Nutrients), a genome-scale metabolic model of Pseudomonas aeruginosa PAO1: 6 reactions and 13 genes.
The model file names no subsystems; reactions are grouped by the subsystem or pathway that their identifiers have in BiGG, VMH, KEGG or MetaCyc, so a group may be only a fragment of its pathway.

1. 2-Phosphoglycolate phosphohydrolase, EC 3.1.3.18
   H2O + 2-Phosphoglycolate => Phosphate + H+ + Glycolate  (cytosol)
   Genes: PA3172 or PA3941 or PA0608

2. hydrogen-peroxide:hydrogen-peroxide oxidoreductase, EC 1.11.1.6
   2 H2O2 => 2 H2O + O2  (cytosol)
   Genes: katA [PA4236] or katB [PA4613] or katE [PA2147] Closed in the default model.

3. 10-Formyltetrahydrofolate amidohydrolase, EC 3.5.1.10
   H2O + 10-Formyltetrahydrofolate => Formate + H+ + Tetrahydrofolate  (cytosol)
   Genes: purU1 [PA4314] or purU2 [PA5420]

4. Formate:NAD+ oxidoreductase, EC 1.2.1.2
   NAD + Formate <=> NADH + CO2  (cytosol)
   Genes: fdnI [PA4810] and fdnH [PA4811] and fdnG [PA4812]

5. Isocitrate glyoxylate-lyase, EC 4.1.3.1
   Isocitrate => Succinate + Glyoxalate  (cytosol)
   Genes: aceA [PA2634]

6. Glyoxylate carboxy-lyase (dimerizing), EC 4.1.1.47
   2 Glyoxalate + H+ => CO2 + Tartronate semialdehyde  (cytosol)
   Genes: gcl [PA1502]

Genes: fdnI, fdnH, fdnG, PA3172, PA3941, PA0608, katA, katB, katE, purU1, purU2, gcl, aceA

Subsystem: Glyoxylate and dicarboxylate metabolism